# Cardiolipin Biosynthesis CL(10:0/14:1(9Z)/16:0/22:1(9Z)) (SMP0003772, PW004570)

Organism: Saccharomyces cerevisiae
Category: Metabolite Pathway / Metabolic

## Reactions and transport
1. Hydrogen Ion + Glycerone phosphate + NADPH => NADP + Glycerol 3-phosphate
2. (2E)-Hexadecenoyl-CoA + Glycerol 3-phosphate => Coenzyme A + 1-palmitoylglycerol 3-phosphate; catalysed by Glycerol-3-phosphate O-acyltransferase (GPT2, SCT1)
3. Palmityl-CoA + 1-palmitoylglycerol 3-phosphate => Coenzyme A + PA(10:0/14:1(9Z)); catalysed by oleoyl-CoA: lysophosphatidate acyltransferase (LOA1, ALE1, TGL4, SLC1, TGL5)
4. Transport: PA(10:0/14:1(9Z)) [Endoplasmic Reticulum] => PA(10:0/14:1(9Z)) [Mitochondrial Outer Membrane]; transporter: ERMES COMPLEX (MMM1, MDM12, MDM10, MDM34)
5. Transport: PA(10:0/14:1(9Z)) [Mitochondrial Outer Membrane] => PA(10:0/14:1(9Z)) [Inner Membrane]; transporter: Ups1/Mdm35p heterodimer (UPS1, MDM35)
6. Cytidine triphosphate + PA(10:0/14:1(9Z)) + Hydrogen Ion => CDP-DG(10:0/14:1(9Z)) + Pyrophosphate; catalysed by Phosphatidate cytidylyltransferase (CDS1, TAM41); EC 2.7.7.41
7. CDP-DG(10:0/14:1(9Z)) + Glycerol 3-phosphate => Cytidine monophosphate + PGP(16:0/16:0) + Hydrogen Ion; catalysed by CDP-diacylglycerol--glycerol-3-phosphate 3-phosphatidyltransferase (PGS1); EC 2.7.8.5
8. Water + PGP(16:0/16:0) => PG(16:0/16:0) + Phosphate; catalysed by Phosphatidylglycerophosphatase GEP4, mitochondrial (GEP4); EC 3.1.3.27
9. CDP-DG(16:0/22:1(9Z)) + PG(16:0/16:0) => Cytidine monophosphate + Hydrogen Ion + CL(10:0/14:1(9Z)/16:0/22:1(9Z)); catalysed by Cardiolipin synthase (CMP-forming) (CRD1); EC 2.7.8.41
10. CL(10:0/14:1(9Z)/16:0/22:1(9Z)) => CL(10:0/14:1(9Z)/16:0/22:1(9Z)) (the change is not specified)
11. CL(10:0/14:1(9Z)/16:0/22:1(9Z)) => 1-MLCL(0:0/10:0/14:1(9Z)/16:0); catalysed by lipase Cldp1 (CENPK1137D_3078)
12. 1-MLCL(0:0/10:0/14:1(9Z)/16:0) => 2-MLCL(10:0/14:1(9Z)/16:0/0:0)
13. 2-MLCL(10:0/14:1(9Z)/16:0/0:0) => 2-MLCL(10:0/14:1(9Z)/16:0/0:0) (the change is not specified)
14. 2-MLCL(10:0/14:1(9Z)/16:0/0:0) => CL(10:0/14:1(9Z)/16:0/22:1(9Z)); catalysed by transacylase Taz1p (CENPK1137D_1833)

## Proteins
Glycerol-3-phosphate O-acyltransferase 2 (GPT2, P36148); Glycerol-3-phosphate O-acyltransferase 1 (SCT1, P32784); acyl-CoA:lyso-phospholipid acyltransferase (ALE1, Q08548); Probable 1-acyl-sn-glycerol-3-phosphate acyltransferase (SLC1, P33333); Lipase 4 (TGL4, P36165); Lysophosphatidic acid:oleoyl-CoA acyltransferase 1 (LOA1, Q06508); Lipase 5 (TGL5, Q12043); CDP-diacylglycerol--glycerol-3-phosphate 3-phosphatidyltransferase (PGS1, P25578); Phosphatidate cytidylyltransferase, mitochondrial (TAM41, P53230); Phosphatidylglycerophosphatase GEP4, mitochondrial (GEP4, P38812); Protein UPS1, mitochondrial (UPS1, Q05776); Mitochondrial distribution and morphology protein 34 (MDM34, P53083); Phosphatidate cytidylyltransferase (CDS1, P38221); Mitochondrial distribution and morphology protein 35 (MDM35, O60200); Maintenance of mitochondrial morphology protein 1 (MMM1, P41800); Mitochondrial distribution and morphology protein 10 (MDM10, P18409); Mitochondrial distribution and morphology protein 12 (MDM12, Q92328); Cardiolipin synthase (CMP-forming) (CRD1, Q07560); lipase Cldp1 (CENPK1137D_3078, N1P9W4); transacylase Taz1p (CENPK1137D_1833, N1NWI7)

## Metabolites
(2E)-Hexadecenoyl-CoA; 1-MLCL(0:0/10:0/14:1(9Z)/16:0); 1-palmitoylglycerol 3-phosphate; 2-MLCL(10:0/14:1(9Z)/16:0/0:0); CDP-DG(10:0/14:1(9Z)); CDP-DG(16:0/22:1(9Z)); CL(10:0/14:1(9Z)/16:0/22:1(9Z)); Coenzyme A; Cytidine monophosphate; Cytidine triphosphate; Glycerol 3-phosphate; Glycerone phosphate; Hydrogen Ion; NADP; NADPH; PA(10:0/14:1(9Z)); PG(16:0/16:0); PGP(16:0/16:0); Palmityl-CoA; Phosphate; Pyrophosphate; Water

## Description
The biosynthesis of cardiolipin (CL) begins in the endoplasmic reticulum. Glycerone phosphate interacts with an NADPH resulting in the release of NADP and glycerol 3-phosphate. Glycerol 3-phosphate reacts with glycerol-3-phosphate O-acyltransferase resulting in the release of 1-acyl-sn-glycerol 3-phosphate (lysophosphatidic acid or LysoPA). The resulting compound reacts with an acyl-CoA via lysophosphatidate acyltransferase, resulting in the release of a phosphatidic acid (PA or 1,2-diacyl-sn-glycerol 3-phosphate). Phosphatidic acid is transported to the mitochondrial outer membrane. Once in, it gets transported into the mitochondrial inner membrane. The phosphatidic acid reacts with cytidine triphosphate through a phosphatidate cytidyltransferase resulting in the release of a CDP-diacylglycerol (CDP-DG). The resulting compound reacts with a glycerol 3-phosphate through a CDP-diacylglycerol-glycerol-3-phosphate 3-phosphatidyltransferase resulting in the release of cytidine monophosphate and phosphatidylglycerophosphate (PGP). PGP reacts with phosphatidylglycerophosphatase GEP4 resulting in the release of phosphatidylglycerol (PG). PG reacts with a CDP-DG through a cardiolipin synthase resulting in the release of CL and cytidine monophosphate. Cardiolipin remodelling begins with the removal of an acyl chain to form 1-monolysocardiolipin (1-MLCL) via the lipase Cld1p. This is followed by the enzyme Taz1p transferring an acyl chain from a phospholipid (e.g. phosphatidylcholine) to reform cardiolipin.

## References
PMID 8196651, PMID 7961476, PMID 15210723, PMID 7476212, PMID 8789261, PMID 9169874, PMID 11544256, PMID 8196765, PMID 24374639, PMID 7608137, PMID 1332308, PMID 8972579, PMID 8203164